One subsystem of AGORA2 Escherichia coli FDA507, a genome-scale metabolic model of Escherichia coli FDA507, version 2.01: 38 reactions and 63 genes.

- Water + Salicin 6-phosphate → 2-(Hydroxymethyl)phenol + D-Glucose 6-phosphate in the cytosol. 6-phospho-beta-glucosidase (EC 3.2.1.86), encoded by WP_000078748.1 or BD37_RS07540 or WP_001301828.1 or WP_000110348.1. MetaNetX MNXR68225.
- D-Glucose 6-phosphate ⇌ beta-D-glucose 6-phosphate in the cytosol. alpha-D-Glucose 6-phosphate ketol-isomerase (EC 5.3.1.9), encoded by WP_000789986.1 or BD37_RS01830. MetaNetX MNXR69084.
- beta-D-glucose 6-phosphate ⇌ D-Fructose 6-phosphate in the cytosol. beta-D-Glucose 6-phosphate ketol-isomerase (EC 5.3.1.9), encoded by BD37_RS01830 or WP_000789986.1. MetaNetX MNXR82946.
- ATP + D-Fructose 6-phosphate → ADP + D-Fructose 1,6-bisphosphate + proton in the cytosol. Phosphofructokinase (EC 2.7.1.11), encoded by 1005472.3.2418_23.peg or 1005472.3.4935_22.peg. MetaNetX MNXR102507.
- D-Fructose 1,6-bisphosphate ⇌ Dihydroxyacetone phosphate + Glyceraldehyde 3-phosphate in the cytosol. Fructose-Bisphosphate Aldolase (EC 4.1.2.13), encoded by 1005472.3.2880_4.peg or 1005472.3.3834_5.peg or 1005472.3.4413_5.peg. Rhea 14732; KEGG R01068; MetaNetX MNXR99459.
- Dihydroxyacetone phosphate ⇌ Glyceraldehyde 3-phosphate in the cytosol. Triose-Phosphate Isomerase (EC 5.3.1.1), encoded by 1005472.3.4939_45.peg. KEGG R01015; MetaNetX MNXR104918.
- Glyceraldehyde 3-phosphate + Nicotinamide adenine dinucleotide + hydrogenphosphate ⇌ 3-Phospho-D-glyceroyl phosphate + proton + Nicotinamide adenine dinucleotide - reduced in the cytosol. Glyceraldehyde-3-Phosphate Dehydrogenase (EC 1.2.1.12, 1.2.1.59), no gene assigned. Rhea 10303; KEGG R01061; MetaNetX MNXR100040.
- 3-Phospho-D-glyceroyl phosphate + Water → 3-Phospho-D-glycerate + proton + hydrogenphosphate in the cytosol. Acylphosphatase (EC 3.6.1.7), encoded by BD37_RS19745. KEGG R01515; MetaNetX MNXR95410.
- 3-Phospho-D-glycerate + ATP ⇌ 3-Phospho-D-glyceroyl phosphate + ADP in the cytosol. Phosphoglycerate Kinase (EC 2.7.2.3), encoded by 1005472.3.3835_30.peg. Rhea 14804; KEGG R01512; MetaNetX MNXR102538.
- 3-Phospho-D-glyceroyl phosphate ⇌ 2,3-bisphosphonato-D-glycerate(5-) + proton in the cytosol. Diphosphoglyceromutase (EC 5.4.2.4), encoded by BD37_RS11900 or BD37_RS11990. MetaNetX MNXR97765.
- D-Glycerate 2-phosphate ⇌ 3-Phospho-D-glycerate in the cytosol. Phosphoglycerate Mutase (EC 5.4.2.1, 5.4.2.11, 5.4.2.12), encoded by 1005472.3.4572_34.peg or 1005472.3.5429_33.peg or 1005472.3.891_33.peg. Rhea 15904; KEGG R01518; MetaNetX MNXR102547.
- D-Fructose 1,6-bisphosphate + Water → D-Fructose 6-phosphate + hydrogenphosphate in the cytosol. Fructose-Bisphosphatase (EC 3.1.3.11), encoded by 1005472.3.3844_10.peg or 1005472.3.4945_10.peg or 1005472.3.5269_8.peg. MetaNetX MNXR99465.
- D-Glucose 6-phosphate ⇌ D-Fructose 6-phosphate in the cytosol. Glucose-6-Phosphate Isomerase (EC 5.3.1.9), encoded by 1005472.3.5049_27.peg. MetaNetX MNXR102535.
- beta D-Glucose 1-phosphate ⇌ beta-D-glucose 6-phosphate in the cytosol. phosphoglucomutase (EC 5.4.2.2), encoded by (WP_000775783.1 or BD37_RS15915) or (BD37_RS15915 or WP_000775783.1). MetaNetX MNXR6562.
- D-Glucose 1-phosphate ⇌ D-Glucose 6-phosphate in the cytosol. Phosphoglucomutase (EC 5.4.2.2, 5.4.2.5, 5.4.2.8), encoded by BD37_RS21385 or (BD37_RS15915 or WP_000775783.1). KEGG R08639; MetaNetX MNXR102548.
- Water + Salicin 6-phosphate → 2-(Hydroxymethyl)phenol + beta-D-glucose 6-phosphate in the cytosol. Salicin 6 phosphate glucohydrolase (EC 3.2.1.86), encoded by BD37_RS08500 or (WP_000110348.1 or BD37_RS07540 or WP_001301828.1 or WP_000078748.1) or (WP_000078748.1 or BD37_RS07540 or WP_001301828.1 or WP_000110348.1). MetaNetX MNXR54928.
- Arbutin 6-phosphate + Water → D-Glucose 6-phosphate + Hydroquinone in the cytosol. Arbutin 6-phosphate glucohydrolase (EC 3.2.1.86), encoded by WP_001301828.1 or BD37_RS07540 or WP_000078748.1 or WP_000110348.1. MetaNetX MNXR80352.
- Arbutin 6-phosphate + Water → beta-D-glucose 6-phosphate + Hydroquinone in the cytosol. Arbutin 6-phosphate glucohydrolase (EC 3.2.1.86), encoded by BD37_RS08500 or (WP_001301828.1 or BD37_RS07540 or WP_000078748.1 or WP_000110348.1) or (BD37_RS07540 or WP_001301828.1 or WP_000078748.1 or WP_000110348.1). MetaNetX MNXR79708.
- alpha-D-Hexose 1-phosphate ⇌ alpha-D-Hexose 6-phosphate in the cytosol. alpha-D-Hexose 1-phosphate 1,6-phosphomutase, encoded by WP_000775783.1 or BD37_RS15915.
- Ethanol + Nicotinamide adenine dinucleotide ⇌ Acetaldehyde + proton + Nicotinamide adenine dinucleotide - reduced in the cytosol. alcohol dehydrogenase (ethanol) (EC 1.1.1.1, 1.1.1.71), encoded by (BD37_RS00660 or BD37_RS15280 or BD37_RS16730 or BD37_RS04170 or BD37_RS23075) or (BD37_RS23075 or BD37_RS04170 or BD37_RS16730 or BD37_RS15280 or BD37_RS00660). Rhea 25293; KEGG R00754; MetaNetX MNXR95725.
- Acetaldehyde + Water + Nicotinamide adenine dinucleotide → Acetate + 2 proton + Nicotinamide adenine dinucleotide - reduced in the cytosol. Aldehyde Dehydrogenase (Acetaldehyde, NAD) (EC 1.2.1.3, 1.2.1.5), encoded by WP_000048659.1 or WP_000153502.1 or WP_001301920.1 or WP_001459360.1 or WP_000115947.1. Rhea 25297; KEGG R00710; MetaNetX MNXR95749.
- Acetate + ATP + Coenzyme A → Acetyl-CoA + AMP + Diphosphate in the cytosol. Acetyl Coenzyme A Synthetase (EC 6.2.1.1), encoded by BD37_RS01610 or WP_000078217.1. Rhea 23179; KEGG R00235; MetaNetX MNXR95413.
- S-Acetyldihydrolipoamide + Coenzyme A ⇌ Acetyl-CoA + dihydrolipoamide in the cytosol. pyruvate dehydrogenase (dihydrolipoamide) reversible (EC 2.3.1.12), encoded by BD37_RS24260. MetaNetX MNXR55828.
- dihydrolipoamide + Nicotinamide adenine dinucleotide → proton + lipoamide + Nicotinamide adenine dinucleotide - reduced in the cytosol. pyruvate dehydrogenase (dihydrolipoamide dehydrogenase) (EC 1.8.1.4), encoded by BD37_RS24255 or BD37_RS24255 or BD37_RS23225. MetaNetX MNXR55548.
- D-Glyceraldehyde + Water + Nicotinamide adenine dinucleotide → D-glycerate + 2 proton + Nicotinamide adenine dinucleotide - reduced in the cytosol. aldehyde dehydrogenase D glyceraldehyde NAD, encoded by WP_000048659.1 or WP_000153502.1 or WP_001459360.1 or WP_001301920.1 or WP_000115947.1.
- 6-Phospho-beta-D-glucosyl-(1,4)-D-glucose + Water → D-Glucose 6-phosphate + D-glucose in the cytosol. 6-phospho-beta-glucosidase (EC 3.2.1.86), encoded by (BD37_RS07540 or WP_001301828.1 or WP_000078748.1 or WP_000110348.1) or (WP_000110348.1 or WP_000078748.1 or WP_001301828.1 or BD37_RS07540). MetaNetX MNXR93692.
- beta D-glucose ⇌ D-glucose in the cytosol. aldose 1-epimerase (glucose), reversible (EC 5.1.3.3), encoded by (BD37_RS21045 or WP_001167549.1) or BD37_RS21030. MetaNetX MNXR93728.
- ATP + D-glucose → ADP + D-Glucose 6-phosphate + proton in the cytosol. Hexokinase (D-Glucose:ATP) (EC 2.7.1.1, 2.7.1.2), encoded by WP_000170346.1 or BD37_RS09925. Rhea 17828; KEGG R00299; MetaNetX MNXR100612.
- D-Glycerate 2-phosphate ⇌ Water + Phosphoenolpyruvate in the cytosol. Enolase (EC 4.2.1.11), encoded by 1005472.3.3658_3.peg. Rhea 10167; KEGG R00658; MetaNetX MNXR97932.
- ADP + proton + Phosphoenolpyruvate → ATP + Pyruvate in the cytosol. Pyruvate Kinase (EC 2.7.1.40), encoded by 1005472.3.2369_36.peg or 1005472.3.2565_36.peg. Rhea 18160; KEGG R00200; MetaNetX MNXR103371.
- L-lactate + Nicotinamide adenine dinucleotide ⇌ proton + Nicotinamide adenine dinucleotide - reduced + Pyruvate in the cytosol. L-Lactate Dehydrogenase (EC 1.1.1.27), encoded by BD37_RS04090 or BD37_RS04090. Rhea 23447; KEGG R00703; MetaNetX MNXR101040.
- ATP + Water + Pyruvate → AMP + 2 proton + Phosphoenolpyruvate + hydrogenphosphate in the cytosol. phosphoenolpyruvate synthase (EC 2.7.9.2), encoded by WP_000069325.1 or BD37_RS13885. MetaNetX MNXR4414.
- ATP + D-Fructose 1-phosphate → ADP + D-Fructose 1,6-bisphosphate + proton in the cytosol. fructose-1-phosphate kinase (EC 2.7.1.56), encoded by (unknown gene and (WP_000091263.1 or BD37_RS11145)) or (WP_000053415.1 or BD37_RS21040). MetaNetX MNXR2301.
- D-Glucose 1-phosphate + Water → D-glucose + hydrogenphosphate in the cytosol. Glucose-1-phosphatase, irreversible, encoded by BD37_RS19215.
- ATP + D-Glucose 1-phosphate + proton → ADP alpha-D-glucoside(2-) + Diphosphate in the cytosol. glucose-1-phosphate adenylyltransferase (EC 2.7.7.27), encoded by (WP_000253975.1 or BD37_RS05135) and unknown gene. MetaNetX MNXR33815.
- ATP + beta D-glucose → ADP + beta-D-glucose 6-phosphate + proton in the cytosol. ATPD-glucose 6-phosphotransferase (EC 2.7.1.1), encoded by WP_000170346.1 or BD37_RS09925. MetaNetX MNXR5673.
- 3-Phospho-D-erythronate ⇌ Water + Phosphoenol-4-deoxy-3-tetrulosonate in the cytosol. 3-Phospho-D-erythronate hydro-lyase, encoded by WP_001255621.1 or BD37_RS10500.
- ATP + D-Tagatose 6-phosphate → ADP + proton + D-Tagatose 1,6-biphosphate in the cytosol. Phosphofructokinase (EC 2.7.1.11), encoded by (unknown gene and (WP_000091263.1 or BD37_RS11145)) or BD37_RS02390 or (WP_000053415.1 or BD37_RS21040). MetaNetX MNXR4173.

Genes: WP_000078748.1, BD37_RS07540, WP_001301828.1, WP_000110348.1, BD37_RS08500, BD37_RS01610, WP_000078217.1, BD37_RS19745, WP_000775783.1, BD37_RS15915, BD37_RS00660, BD37_RS15280, BD37_RS16730, BD37_RS04170, BD37_RS23075, WP_000048659.1, WP_000153502.1, WP_001301920.1, WP_001459360.1, WP_000115947.1, BD37_RS11900, BD37_RS11990, 1005472.3.3658_3.peg, 1005472.3.2880_4.peg, 1005472.3.3834_5.peg, 1005472.3.4413_5.peg, 1005472.3.3844_10.peg, 1005472.3.4945_10.peg, 1005472.3.5269_8.peg, WP_000091263.1, BD37_RS11145, WP_000053415.1, BD37_RS21040, BD37_RS19215, WP_000789986.1, BD37_RS01830, BD37_RS21045, WP_001167549.1, BD37_RS21030, WP_000253975.1, BD37_RS05135, WP_000170346.1, BD37_RS09925, BD37_RS04090, BD37_RS24260, BD37_RS24255, BD37_RS23225, WP_001255621.1, BD37_RS10500, 1005472.3.2418_23.peg, 1005472.3.4935_22.peg, BD37_RS02390, 1005472.3.5049_27.peg, 1005472.3.3835_30.peg, 1005472.3.4572_34.peg, 1005472.3.5429_33.peg, 1005472.3.891_33.peg, BD37_RS21385, WP_000069325.1, BD37_RS13885, 1005472.3.2369_36.peg, 1005472.3.2565_36.peg, 1005472.3.4939_45.peg

Subsystem: Glycolysis/gluconeogenesis